Lactobacillus aviarius strain UMNLAv12 (Tjmoutinho/Lactobacillus): Transport
Organism: Ligilactobacillus aviarius
84 reactions and 44 genes.
The model file names no subsystems; reactions are grouped by the subsystem or pathway that their identifiers have in BiGG, VMH, KEGG or MetaCyc, so a group may be only a fragment of its pathway.

reaction | equation | compartment | EC | gene rule | PMID
Lead (Pb+2) ABC transporter | H2O [cytosol] + ATP [cytosol] + Pb [cytosol] => ADP [cytosol] + Phosphate [cytosol] + H+ [cytosol] + Pb [extracellular] | several | - | 1606__SBML_DOT<SBML_DOT__peg_._1337 | -
glycine transport in/out via proton symport | Glycine [extracellular] + H+ [extracellular] <=> Glycine [cytosol] + H+ [cytosol] | several | 2.A.3.1.- | 1606__SBML_DOT<SBML_DOT__peg_._774 | -
salicin transport via PEP:Pyr PTS | Phosphoenolpyruvate [cytosol] + Salicin [extracellular] <=> Pyruvate [cytosol] + Salicin-6P [cytosol] | several | - | 1606__SBML_DOT<SBML_DOT__peg_._1074 and 1606__SBML_DOT<SBML_DOT__peg_._769 and 1606__SBML_DOT<SBML_DOT__peg_._769 and 1606__SBML_DOT<SBML_DOT__peg_._769 | -
D-glucosamine transport via PEP:Pyr PTS | Phosphoenolpyruvate [cytosol] + GLUM [extracellular] <=> Pyruvate [cytosol] + D-Glucosamine phosphate [cytosol] | several | - | 1606__SBML_DOT<SBML_DOT__peg_._1074 | -
D-fructose transport via PEP:Pyr PTS | Phosphoenolpyruvate [cytosol] + D-Fructose [extracellular] <=> Pyruvate [cytosol] + D-fructose-1-phosphate [cytosol] | several | - | 1606__SBML_DOT<SBML_DOT__peg_._1074 and 1606__SBML_DOT<SBML_DOT__peg_._861 and 1606__SBML_DOT<SBML_DOT__peg_._861 and 1606__SBML_DOT<SBML_DOT__peg_._861 | -
mannitol transport via PEP:Pyr PTS | Phosphoenolpyruvate [cytosol] + D-Mannitol [extracellular] <=> Pyruvate [cytosol] + D-mannitol-1-phosphate [cytosol] | several | - | 1606__SBML_DOT<SBML_DOT__peg_._1074 | -
maltose transport via PEP:Pyr PTS | Phosphoenolpyruvate [cytosol] + Maltose [extracellular] <=> Pyruvate [cytosol] + maltose-6-phosphate [cytosol] | several | - | 1606__SBML_DOT<SBML_DOT__peg_._1074 | -
sucrose transport via PEP:Pyr PTS | Phosphoenolpyruvate [cytosol] + Sucrose [extracellular] <=> Pyruvate [cytosol] + 6-Phosphosucrose [cytosol] | several | - | 1606__SBML_DOT<SBML_DOT__peg_._1006 and 1606__SBML_DOT<SBML_DOT__peg_._1006 and 1606__SBML_DOT<SBML_DOT__peg_._1074 | -
Galactitol transport via PEP:Pyr PTS | Phosphoenolpyruvate [cytosol] + Dulcose [extracellular] <=> Pyruvate [cytosol] + Galactitol 1-phosphate [cytosol] | several | - | 1606__SBML_DOT<SBML_DOT__peg_._1074 | -
N-Acetyl-D-glucosamine transport via PEP:Pyr PTS | Phosphoenolpyruvate [cytosol] + N-Acetyl-D-glucosamine [extracellular] <=> Pyruvate [cytosol] + N-Acetyl-D-glucosamine 6-phosphate [cytosol] | several | - | 1606__SBML_DOT<SBML_DOT__peg_._1074 | -
arbutin transport via PEP:Pyr PTS | Phosphoenolpyruvate [cytosol] + Ursin [extracellular] <=> Pyruvate [cytosol] + Arbutin-6P [cytosol] | several | - | 1606__SBML_DOT<SBML_DOT__peg_._1074 and 1606__SBML_DOT<SBML_DOT__peg_._769 and 1606__SBML_DOT<SBML_DOT__peg_._769 and 1606__SBML_DOT<SBML_DOT__peg_._769 | -
D-sorbitol transport via PEP:Pyr PTS | Phosphoenolpyruvate [cytosol] + Sorbitol [extracellular] <=> Pyruvate [cytosol] + Sorbitol 6-phosphate [cytosol] | several | - | 1606__SBML_DOT<SBML_DOT__peg_._1074 | -
D-mannose transport via PEP:Pyr PTS | Phosphoenolpyruvate [cytosol] + D-Mannose [extracellular] <=> Pyruvate [cytosol] + D-mannose-6-phosphate [cytosol] | several | - | 1606__SBML_DOT<SBML_DOT__peg_._1167 or ((1606__SBML_DOT<SBML_DOT__peg_._1169 or 1606__SBML_DOT<SBML_DOT__peg_._1170) and (1606__SBML_DOT<SBML_DOT__peg_._1169 or 1606__SBML_DOT<SBML_DOT__peg_._1170) and 1606__SBML_DOT<SBML_DOT__peg_._1074 and 1606__SBML_DOT<SBML_DOT__peg_._1168) | -
D-glucose transport via PEP:Pyr PTS | D-Glucose [extracellular] + Phosphoenolpyruvate [cytosol] <=> Pyruvate [cytosol] + D-glucose-6-phosphate [cytosol] | several | - | 1606__SBML_DOT<SBML_DOT__peg_._1074 | -
trehalose transport via PEP:Pyr PTS | Phosphoenolpyruvate [cytosol] + TRHL [extracellular] <=> Pyruvate [cytosol] + Trehalose 6-phosphate [cytosol] | several | - | 1606__SBML_DOT<SBML_DOT__peg_._1074 and 1606__SBML_DOT<SBML_DOT__peg_._1387 and 1606__SBML_DOT<SBML_DOT__peg_._1387 | -
cellobiose transport via PEP:Pyr PTS | Phosphoenolpyruvate [cytosol] + CELB [extracellular] <=> Pyruvate [cytosol] + cellobiose 6-phoshate [cytosol] | several | - | ((1606__SBML_DOT<SBML_DOT__peg_._1323 or 1606__SBML_DOT<SBML_DOT__peg_._458) and 1606__SBML_DOT<SBML_DOT__peg_._1321) or 1606__SBML_DOT<SBML_DOT__peg_._1322 | -
Cadmium-translocating P-type ATPase | H2O [cytosol] + ATP [cytosol] + Cd2+ [cytosol] => ADP [cytosol] + Phosphate [cytosol] + H+ [cytosol] + Cd2+ [extracellular] | several | 3.6.3.3, 3.6.3.46, 3.A.3.-.- | 1606__SBML_DOT<SBML_DOT__peg_._1337 | -
H2Ot5 | H2O [cytosol] => H2O [extracellular] | several | - | - | -
glycerol-3-phosphate transport in via proton symport | H+ [extracellular] + Glycerol-3-phosphate [extracellular] <=> H+ [cytosol] + Glycerol-3-phosphate [cytosol] | several | - | 1606__SBML_DOT<SBML_DOT__peg_._646 or 1606__SBML_DOT<SBML_DOT__peg_._875 | -
L-arabinose transport via proton symport | H+ [extracellular] + L-Arabinose [extracellular] <=> H+ [cytosol] + L-Arabinose [cytosol] | several | - | 1606__SBML_DOT<SBML_DOT__peg_._812 | -
Ammonia transport via diffusion | NH3 [extracellular] <=> NH3 [cytosol] | several | - | 1606__SBML_DOT<SBML_DOT__peg_._177 or 1606__SBML_DOT<SBML_DOT__peg_._711 | -
arginine/ornithine antiporter | L-Arginine [extracellular] + Ornithine [cytosol] <=> L-Arginine [cytosol] + Ornithine [extracellular] | several | - | 1606__SBML_DOT<SBML_DOT__peg_._881 | -
phosphate-transporting ATPase | H2O [cytosol] + ATP [cytosol] + Phosphate [extracellular] <=> ADP [cytosol] + 2 Phosphate [cytosol] + H+ [cytosol] | several | 3.6.3.27, 3.A.1.7.-, 7.3.2.1 | (1606__SBML_DOT<SBML_DOT__peg_._796 or 1606__SBML_DOT<SBML_DOT__peg_._797) and 1606__SBML_DOT<SBML_DOT__peg_._798 and 1606__SBML_DOT<SBML_DOT__peg_._799 and 1606__SBML_DOT<SBML_DOT__peg_._800 | -
zinc transport via ABC system | H2O [cytosol] + ATP [cytosol] + Zn2+ [extracellular] => ADP [cytosol] + Phosphate [cytosol] + Zn2+ [cytosol] + H+ [cytosol] | several | 3.A.1.15.-, 7.2.2.s | 1606__SBML_DOT<SBML_DOT__peg_._1248 | -
D-serine transport via proton symport | H+ [extracellular] + D-Serine [extracellular] <=> H+ [cytosol] + D-Serine [cytosol] | several | 2.A.3.1.- | 1606__SBML_DOT<SBML_DOT__peg_._774 | -
4-aminobutyrate/glutamate antiport | L-Glutamate [extracellular] + GABA [cytosol] <=> L-Glutamate [cytosol] + GABA [extracellular] | several | - | 1606__SBML_DOT<SBML_DOT__peg_._1290 or 1606__SBML_DOT<SBML_DOT__peg_._1291 or 1606__SBML_DOT<SBML_DOT__peg_._175 | -
SERt2 | L-Serine [extracellular] + H+ [extracellular] <=> L-Serine [cytosol] + H+ [cytosol] | several | 2.A.42.-.- | 1606__SBML_DOT<SBML_DOT__peg_._774 | -
D-xylose transport in via proton symport | H+ [extracellular] + Xylose [extracellular] <=> H+ [cytosol] + Xylose [cytosol] | several | - | 1606__SBML_DOT<SBML_DOT__peg_._812 | -
Xanthine ion-coupled transport | H+ [extracellular] + XAN [extracellular] <=> H+ [cytosol] + XAN [cytosol] | several | 2.A.40.-.- | 1606__SBML_DOT<SBML_DOT__peg_._455 | -
allantoin transport in via proton symport | H+ [extracellular] + Allantoin [extracellular] <=> H+ [cytosol] + Allantoin [cytosol] | several | - | 1606__SBML_DOT<SBML_DOT__peg_._1356 | -
riboflavin transport in via proton symport | H+ [extracellular] + Riboflavin [extracellular] <=> H+ [cytosol] + Riboflavin [cytosol] | several | - | 1606__SBML_DOT<SBML_DOT__peg_._916 | -
D-alanine transport via proton symport | H+ [extracellular] + D-Alanine [extracellular] <=> H+ [cytosol] + D-Alanine [cytosol] | several | 2.A.3.1.- | 1606__SBML_DOT<SBML_DOT__peg_._774 or 1606__SBML_DOT<SBML_DOT__peg_._774 | -
D-galactose transport in via proton symport | H+ [extracellular] + Galactose [extracellular] <=> H+ [cytosol] + Galactose [cytosol] | several | - | 1606__SBML_DOT<SBML_DOT__peg_._812 | -
cytosine transport in via proton symport | H+ [extracellular] + Cytosine [extracellular] <=> H+ [cytosol] + Cytosine [cytosol] | several | - | 1606__SBML_DOT<SBML_DOT__peg_._1356 | -
Thiamine transporter | H+ [extracellular] + Thiamin [extracellular] <=> H+ [cytosol] + Thiamin [cytosol] | several | - | 1606__SBML_DOT<SBML_DOT__peg_._1356 | -
L-lysine reversible transport via proton symport | L-Lysine [extracellular] + H+ [extracellular] <=> L-Lysine [cytosol] + H+ [cytosol] | several | - | 1606__SBML_DOT<SBML_DOT__peg_._333 | -
ATP phosphohydrolase (ferric-ion-transporting) | H2O [cytosol] + ATP [cytosol] + fe3 [extracellular] => ADP [cytosol] + Phosphate [cytosol] + H+ [cytosol] + fe3 [cytosol] | several | 3.6.3.30, 7.2.2.e | - | -
Proton sodium antiport | H+ [cytosol] + Na+ [extracellular] <=> H+ [extracellular] + Na+ [cytosol] | several | - | 1606__SBML_DOT<SBML_DOT__peg_._459 | -
manganese transport in via proton symport | Mn2+ [extracellular] + H+ [extracellular] => Mn2+ [cytosol] + H+ [cytosol] | several | 2.A.55.-.- | 1606__SBML_DOT<SBML_DOT__peg_._842 | -
cobalt transport in/out via permease (no H+) | Co2+ [cytosol] <=> Co2+ [extracellular] | several | - | 1606__SBML_DOT<SBML_DOT__peg_._477 | -
Mercury (Hg+2) ABC transporter | H2O [cytosol] + ATP [cytosol] + Hg2+ [cytosol] => ADP [cytosol] + Phosphate [cytosol] + H+ [cytosol] + Hg2+ [extracellular] | several | - | 1606__SBML_DOT<SBML_DOT__peg_._1337 | -
monosaccharide-transporting ATPase | H2O [cytosol] + ATP [cytosol] + D-Ribose [extracellular] => ADP [cytosol] + Phosphate [cytosol] + H+ [cytosol] + D-Ribose [cytosol] | several | 3.6.3.17 | 1606__SBML_DOT<SBML_DOT__peg_._496 or 1606__SBML_DOT<SBML_DOT__peg_._652 | -
Hypoxanthine ion-coupled transport | H+ [extracellular] + HYXN [extracellular] <=> H+ [cytosol] + HYXN [cytosol] | several | - | 1606__SBML_DOT<SBML_DOT__peg_._186 or 1606__SBML_DOT<SBML_DOT__peg_._294 | -
Biotin ABC transporter | H2O [cytosol] + ATP [cytosol] + BIOT [extracellular] => ADP [cytosol] + Phosphate [cytosol] + H+ [cytosol] + BIOT [cytosol] | several | - | 1606__SBML_DOT<SBML_DOT__peg_._756 | -
O2 transport via diffusion | O2 [extracellular] <=> O2 [cytosol] | several | - | - | -
Uracil permease | H+ [extracellular] + Uracil [extracellular] <=> H+ [cytosol] + Uracil [cytosol] | several | 2.A.40.-.- | 1606__SBML_DOT<SBML_DOT__peg_._1356 or 1606__SBML_DOT<SBML_DOT__peg_._1229 | -
Potassium uptake | K+ [extracellular] <=> K+ [cytosol] | several | 1.A.1.-.- | 1606__SBML_DOT<SBML_DOT__peg_._90 | -
CO2 transporter via diffusion | CO2 [extracellular] <=> CO2 [cytosol] | several | - | - | -
ATP-dependent permease AUS1 | Lanosterol [extracellular] => Lanosterol [cytosol] | several | - | - | -
Cobinamide transport via ABC system | H2O [cytosol] + ATP [cytosol] + Cobinamide [extracellular] => ADP [cytosol] + Phosphate [cytosol] + H+ [cytosol] + Cobinamide [cytosol] | several | 7.6.2.g | - | -
Menaquinone transport | Menaquinone 7 [extracellular] => Menaquinone 7 [cytosol] | several | - | - | -
NADH dehydrogenase (demethylmenaquinone-8 & 2.8 protons) | NAD [cytosol] + 2.8 H+ [extracellular] + 2-Demethylmenaquinol 8 [cytosol] => NADH [cytosol] + 3.8 H+ [cytosol] + 2-Demethylmenaquinone 8 [cytosol] | several | 1.6.5.3 | - | -
putrescine transport via ABC system | H2O [cytosol] + ATP [cytosol] + Putrescine [extracellular] => ADP [cytosol] + Phosphate [cytosol] + H+ [cytosol] + Putrescine [cytosol] | several | 3.6.3.31 | - | -
chlorideion transport out via diffusion | Cl- [extracellular] => Cl- [cytosol] | several | - | - | -
nonpolar-amino-acid-transporting ATPase | H2O [cytosol] + ATP [cytosol] + L-Isoleucine [extracellular] => ADP [cytosol] + Phosphate [cytosol] + H+ [cytosol] + L-Isoleucine [cytosol] | several | 3.6.3.22 | - | -
L-asparagine transport in via proton symport | H+ [extracellular] + L-Asparagine [extracellular] => H+ [cytosol] + L-Asparagine [cytosol] | several | - | - | -
nonpolar-amino-acid-transporting ATPase | H2O [cytosol] + ATP [cytosol] + L-Methionine [extracellular] => ADP [cytosol] + Phosphate [cytosol] + L-Methionine [cytosol] + H+ [cytosol] | several | 3.6.3.22 | - | -
folate transport via proton simport | H+ [extracellular] + Folate [extracellular] => H+ [cytosol] + Folate [cytosol] | several | - | - | -
CoA transporter | CoA [extracellular] => CoA [cytosol] | several | - | - | -
sulfate transport in via proton symport | Sulfate [extracellular] + H+ [extracellular] => Sulfate [cytosol] + H+ [cytosol] | several | 2.A.53.-.- | - | -
Dipeptide transport via ABC system (gly-asn) | H2O [cytosol] + ATP [cytosol] + gly-asn-L [extracellular] => ADP [cytosol] + Phosphate [cytosol] + H+ [cytosol] + gly-asn-L [cytosol] | several | 3.A.1.5.- | - | -
ATP phosphohydrolase (polar-amino-acid-importing) | H2O [cytosol] + ATP [cytosol] + L-Glutamate [extracellular] => ADP [cytosol] + Phosphate [cytosol] + L-Glutamate [cytosol] + H+ [cytosol] | several | 3.6.3.21 | - | -
calcium transport in/out via proton antiporter | Ca2+ [extracellular] + H+ [cytosol] => Ca2+ [cytosol] + H+ [extracellular] | several | 2.A.19.-.- | - | -
spermidine transport via ABC system | H2O [cytosol] + ATP [cytosol] + Spermidine [extracellular] => ADP [cytosol] + Phosphate [cytosol] + H+ [cytosol] + Spermidine [cytosol] | several | 3.6.3.31 | - | -
oxidized glutathione irreversible uniport | Oxidized glutathione [extracellular] => Oxidized glutathione [cytosol] | several | - | - | -
Dinucleoside transport (dGTP) | dGTP [extracellular] => dGTP [cytosol] | several | - | - | -
S-adenosylmethionine permease SAM3 | S-Adenosyl-L-methionine [extracellular] + H+ [extracellular] => S-Adenosyl-L-methionine [cytosol] + H+ [cytosol] | several | - | - | -
NADP transporter | NADP [extracellular] => NADP [cytosol] | several | - | - | -
L-tryptophan transport in via proton symport | L-Tryptophan [extracellular] + H+ [extracellular] => L-Tryptophan [cytosol] + H+ [cytosol] | several | 2.A.3.1.- | - | -
Octadecanoate transport via proton symport | H+ [extracellular] + ocdca [extracellular] => H+ [cytosol] + ocdca [cytosol] | several | - | - | -
nonpolar-amino-acid-transporting ATPase | H2O [cytosol] + ATP [cytosol] + L-Valine [extracellular] => ADP [cytosol] + Phosphate [cytosol] + H+ [cytosol] + L-Valine [cytosol] | several | 3.6.3.22 | - | -
Gly-Phe ABC transporters | H2O [cytosol] + ATP [cytosol] + Gly-Phe [extracellular] => ADP [cytosol] + Phosphate [cytosol] + H+ [cytosol] + Gly-Phe [cytosol] | several | 3.A.1.5.- | - | -
EX_pro_L_e | L-Proline [extracellular] => L-Proline [cytosol] | several | - | - | -
TYRt6 | H+ [extracellular] + L-Tyrosine [extracellular] => H+ [cytosol] + L-Tyrosine [cytosol] | several | 2.A.3.1.- | - | -
Heme transport via ABC system | H2O [cytosol] + ATP [cytosol] + Heme [extracellular] => ADP [cytosol] + Phosphate [cytosol] + Heme [cytosol] + H+ [cytosol] | several | - | - | -
ATP phosphohydrolase (polar-amino-acid-importing) | H2O [cytosol] + ATP [cytosol] + L-Arginine [extracellular] => ADP [cytosol] + Phosphate [cytosol] + L-Arginine [cytosol] + H+ [cytosol] | several | 3.6.3.21, 3.A.1.3.- | - | -
nonpolar-amino-acid-transporting ATPase | H2O [cytosol] + ATP [cytosol] + L-Leucine [extracellular] => ADP [cytosol] + Phosphate [cytosol] + H+ [cytosol] + L-Leucine [cytosol] | several | 3.6.3.22 | - | -
oligopeptide-transporting ATPase | H2O [cytosol] + ATP [cytosol] + Gly-Gln [extracellular] => ADP [cytosol] + Phosphate [cytosol] + H+ [cytosol] + Gly-Gln [cytosol] | several | 3.6.3.23, 3.A.1.5.- | - | -
M-diaminopimelic acid ABC transport | H2O [cytosol] + ATP [cytosol] + meso-2,6-Diaminopimelate [extracellular] => ADP [cytosol] + Phosphate [cytosol] + H+ [cytosol] + meso-2,6-Diaminopimelate [cytosol] | several | 7.4.2.- | - | -
ATP phosphohydrolase (polar-amino-acid-importing) | H2O [cytosol] + ATP [cytosol] + L-Histidine [extracellular] => ADP [cytosol] + Phosphate [cytosol] + H+ [cytosol] + L-Histidine [cytosol] | several | 3.6.3.21 | - | -
Copper transport via ABC system | H2O [cytosol] + ATP [cytosol] + Cu2+ [extracellular] => ADP [cytosol] + Phosphate [cytosol] + Cu2+ [cytosol] + H+ [cytosol] | several | - | 1606__SBML_DOT<SBML_DOT__peg_._1337 | -
Copper-transporting ATPase | H2O [cytosol] + ATP [cytosol] + Cu2+ [cytosol] => ADP [cytosol] + Phosphate [cytosol] + Cu2+ [extracellular] + H+ [cytosol] | several | 3.6.3.-, 3.6.3.4, 3.A.3.-.- | 1606__SBML_DOT<SBML_DOT__peg_._1337 | -
Mg2+-importing ATPase | H2O [cytosol] + ATP [cytosol] + Mg [extracellular] => ADP [cytosol] + Phosphate [cytosol] + H+ [cytosol] + Mg [cytosol] | several | 3.6.3.2, 7.2.2.m | - | -
magnesium transport in/out via permease (no H+) | Mg [cytosol] <=> Mg [extracellular] | several | 1.A.35.-.- | 1606__SBML_DOT<SBML_DOT__peg_._477 | -